Purine metabolism in Neisseria gonorrhoeae NG-k51.05
Subsystem of 1247414.3 (emmamglass/PATHGENN), a genome-scale metabolic model of Neisseria gonorrhoeae NG-k51.05. It holds 66 reactions and 62 genes.
The model file names no subsystems; reactions are grouped by the subsystem or pathway that their identifiers have in BiGG, VMH, KEGG or MetaCyc, so a group may be only a fragment of its pathway.
The model names genes by KEGG entries, such as ngk:NGK_1221. These are probably homologs, not this organism's own genes.

1. 3.6.4.9-RXN, EC 3.6.1.15, 3.6.1.3, 3.6.1.5
   H2O + ATP → ADP + Phosphate + H+  (cytosol)
   Genes: ngk:NGK_1221 or ngk:NGK_1342 or mhaz:BHR79_08540

2. 5'-Nucleotidase, EC 3.1.3.5
   H2O + AMP → Adenosine + Phosphate  (cytosol)
   Genes: ncz:NCTC10294_01471 or vpn:A21D_00711 or ngk:NGK_0724 or pib:BBD41_29180 or hip:CGSHiEE_04680

3. 2'-Deoxyadenosine 5'-monophosphate phosphohydrolase, EC 3.1.3.5
   dAMP + H2O → Deoxyadenosine + Phosphate  (cytosol)
   Genes: ncz:NCTC10294_01471 or vpn:A21D_00711 or ngk:NGK_0724 or pib:BBD41_29180 or hip:CGSHiEE_04680

4. Sulfate Adenylyltransferase, EC 2.7.7.4
   APS + PPi → Sulfate + ATP  (cytosol)
   Genes: ngk:NGK_1004 or rpa:RPA0753 or taz:TREAZ_1731 or brk:CWS35_01960 or sno:Snov_3279 or sen:SACE_1473 or mee:DA075_27050 or maqu:Maq22A_c18930 or pmob:HG718_01310

5. Adenylate Cyclase, Nucleus, EC 4.6.1.1
   ATP → cAMP + PPi + H+  (cytosol)
   Genes: arp:NIES39_E02730 or rhl:LPU83_pLPU83d0820 or ngk:NGK_2086 or lep:Lepto7376_4199 or metu:GNH96_15220

6. Guanylate Cyclase, Nucleus, EC 4.6.1.1, 4.6.1.2
   GTP → cGMP + PPi + H+  (cytosol)
   Genes: arp:NIES39_E02730 or rhl:LPU83_pLPU83d0820 or ngk:NGK_2086 or lep:Lepto7376_4199 or metu:GNH96_15220

7. Phosphoribosylaminoimidazole-Succinocarboxamide Synthetase, EC 6.3.2.6
   5'-Phosphoribosyl-4-carboxy-5-aminoimidazole + ATP + L-Aspartate → SAICAR + ADP + Phosphate + 2 H+  (cytosol)
   Genes: ngk:NGK_0487

8. 6-N-(1,2-Dicarboxyethyl)Amp Amp-Lyase, EC 4.3.2.2
   SAICAR ⇌ AICAR + Fumarate  (cytosol)
   Genes: bhm:D558_2621 or ngk:NGK_2109

9. 6-N-(1,2-dicarboxyethyl)AMP AMP-lyase, EC 4.3.2.2
   Adenylosuccinate ⇌ AMP + Fumarate  (cytosol)
   Genes: bhm:D558_2621 or ngk:NGK_2109

10. 10-Formyltetrahydrofolate:5'-phosphoribosyl-5-amino-4-, EC 2.1.2.3
   10-Formyltetrahydrofolate + AICAR ⇌ FAICAR + Tetrahydrofolate  (cytosol)
   Genes: ngk:NGK_1731

11. Phosphoribosylglycinamide Formyltransferase, EC 2.1.2.2
   10-Formyltetrahydrofolate + GAR ⇌ H+ + Tetrahydrofolate + N-Formyl-GAR  (cytosol)
   Genes: ngk:NGK_0286

12. Phosphoribosylformylglycinamidine Synthase, EC 6.3.5.3
   H2O + ATP + L-Glutamine + N-Formyl-GAR → ADP + Phosphate + L-Glutamate + H+ + 5'-Phosphoribosylformylglycinamidine  (cytosol)
   Genes: ngo:NGO1183

13. Phosphoribosylformylglycinamidine Cyclo-Ligase, EC 6.3.3.1
   5'-Phosphoribosylformylglycinamidine + ATP ⇌ AIR + ADP + Phosphate + H+  (cytosol)
   Genes: ngo:NGO0526

14. 5-Amino-1-(5-Phospho-D-Ribosyl)Imidazole:Carbon-Dioxide Ligase (Adp-Forming), EC 6.3.4.18
   ATP + H2CO3 + AIR → 5-phosphoribosyl-5-carboxyaminoimidazole + ADP + Phosphate + 2 H+  (cytosol)
   Genes: ngo:NGO0875

15. 1-(5-Phospho-D-ribosyl)-5-amino-4-imidazolecarboxylate carboxy-lyase, EC 4.1.1.21
   H+ + 5'-Phosphoribosyl-4-carboxy-5-aminoimidazole ⇌ CO2 + AIR  (cytosol)

16. IMP 1,2-hydrolase (decyclizing), EC 2.1.2.3, 3.5.4.10
   FAICAR → H2O + IMP  (cytosol)
   Genes: ngk:NGK_1731

17. 5'-AMP nucleotidase, EC 3.1.3.5, 3.1.3.99
   IMP + H2O ⇌ Inosine + Phosphate  (cytosol)
   Genes: ncz:NCTC10294_01471 or vpn:A21D_00711 or ngk:NGK_0724 or pib:BBD41_29180 or hip:CGSHiEE_04680

18. ADENYLOSUCCINATE-SYNTHASE-RXN, EC 6.3.4.4
   GTP + L-Aspartate + IMP → Phosphate + GDP + 2 H+ + Adenylosuccinate  (cytosol)
   Genes: ngo:NGO0398

19. IMP dehydrogenase, EC 1.1.1.205
   H2O + NAD + IMP ⇌ NADH + H+ + XMP  (cytosol)
   Genes: ngk:NGK_1012

20. Xanthosine 5'-Phosphate Phosphohydrolase, EC 3.1.3.5
   XMP + H2O → Xanthosine + Phosphate  (cytosol)
   Genes: ncz:NCTC10294_01471 or vpn:A21D_00711 or ngk:NGK_0724 or pib:BBD41_29180 or hip:CGSHiEE_04680

21. Gmp Synthetase, EC 6.3.4.1, 6.3.5.2
   ATP + NH3 + XMP → PPi + AMP + 3 H+ + GMP  (cytosol)
   Genes: ngk:NGK_2643

22. Guanylate Kinase, EC 2.7.4.8
   GMP + ATP + H+ ⇌ GDP + ADP  (cytosol)
   Genes: btg:BTB_502p06140 or ngo:NGO1310 or pje:CRM71_01200

23. 5'-AMP nucleotidase, EC 3.1.3.5
   H2O + GMP ⇌ Guanosine + Phosphate  (cytosol)
   Genes: ncz:NCTC10294_01471 or vpn:A21D_00711 or ngk:NGK_0724 or pib:BBD41_29180 or hip:CGSHiEE_04680

24. GMP synthase, EC 6.3.5.2
   H2O + ATP + L-Glutamine + XMP → PPi + AMP + L-Glutamate + 3 H+ + GMP  (cytosol)
   Genes: ngk:NGK_2643

25. Adenylylsulfate Kinase, EC 2.7.1.25
   ATP + APS ⇌ 3-phosphoadenylylsulfate + ADP + H+  (cytosol)
   Genes: rpa:RPA0753 or taz:TREAZ_1731 or brk:CWS35_01960 or sno:Snov_3279 or pmob:HG718_01310

26. GTP:pyruvate 2-O-phosphotransferase, EC 2.7.1.40
   GDP + Phosphoenolpyruvate + H+ ⇌ Pyruvate + GTP  (cytosol)
   Genes: ngo:NGO1881

27. dATP:pyruvate O2-phosphotransferase, EC 2.7.1.40
   Phosphoenolpyruvate + H+ + dGDP ⇌ dGTP + Pyruvate  (cytosol)
   Genes: ngo:NGO1881

28. dATP:pyruvate 2-O-phosphotransferase, EC 2.7.1.40
   dADP + Phosphoenolpyruvate + H+ ⇌ dATP + Pyruvate  (cytosol)
   Genes: ngo:NGO1881

29. Dadp Phosphotransferase, EC 2.7.4.6
   ATP + dADP ⇌ ADP + dATP  (cytosol)
   Genes: ngo:NGO0597

30. Dgdp Phosphotransferase, EC 2.7.4.6
   ATP + dGDP ⇌ ADP + dGTP  (cytosol)
   Genes: ngo:NGO0597

31. 2'-Deoxyguanosine 5'-triphosphate diphosphohydrolase, EC 3.6.1.-, 3.6.1.19
   H2O + dGTP → PPi + 2 H+ + dGMP  (cytosol)
   Genes: ngk:NGK_0356 or gct:GC56T3_0826

32. Dgmp Phosphotransferase, EC 2.7.4.12, 2.7.4.8
   dGMP + ATP + H+ ⇌ dGDP + ADP  (cytosol)
   Genes: btg:BTB_502p06140 or ngo:NGO1310 or pje:CRM71_01200

33. 2'-Deoxyguanosine 5'-diphosphate:oxidized-thioredoxin, EC 1.17.4.1
   GDP + trdrd ⇌ H2O + dGDP + trdox  (cytosol)
   Genes: nmi:NMO_1131 or ngk:NGK_1302

34. 2'-Deoxyadenosine 5'-diphosphate:oxidized-thioredoxin, EC 1.17.4.1
   ADP + trdrd ⇌ H2O + dADP + trdox  (cytosol)
   Genes: nmi:NMO_1131 or ngk:NGK_1302

35. Atp:Damp Phosphotransferase, EC 2.7.4.11, 2.7.4.3
   ATP + H+ + dAMP ⇌ ADP + dADP  (cytosol)
   Genes: ngo:NGO0400

36. 2'-Deoxyguanosine 5'-monophosphate phosphohydrolase, EC 3.1.3.5
   H2O + dGMP → Deoxyguanosine + Phosphate  (cytosol)
   Genes: ncz:NCTC10294_01471 or vpn:A21D_00711 or ngk:NGK_0724 or pib:BBD41_29180 or hip:CGSHiEE_04680

37. Adenylokinase, EC 2.7.4.3
   ATP + AMP + H+ ⇌ 2 ADP  (cytosol)
   Genes: ngo:NGO0400

38. APS:ATP adenylyltransferase, EC 2.7.7.53
   ATP + APS → Sulfate + H+ + AppppA  (cytosol)
   Genes: pfi:PFC_04760

39. Bis(5'-Nucleosyl)-Tetraphosphatase (Symmetrical), EC 3.6.1.41
   AppppA + H2O ⇌ 2 ADP  (cytosol)
   Genes: ngo:NGO0231

40. ADP:ATP adenylyltransferase, EC 2.7.7.53
   ATP + ADP → Phosphate + H+ + AppppA  (cytosol)
   Genes: pfi:PFC_04760

41. Adp-Ribose Pyrophosphatase, EC 3.6.1.-, 3.6.1.13, 3.6.1.21
   ADPribose + H2O → AMP + 2 H+ + ribose-5-phosphate  (cytosol)
   Genes: ngk:NGK_0950

42. Amp Phosphoribohydrolase, EC 3.2.2.4
   H2O + AMP ⇌ alpha-D-Ribose 5-phosphate + Adenine  (cytosol)
   Genes: awd:AWOD_I_0577

43. Adenine aminohydrolase, EC 3.5.4.2
   H2O + H+ + Adenine ⇌ HYXN + NH3  (cytosol)
   Genes: acin:CBP34_04590

44. Hypoxanthine Phosphoribosyltransferase, EC 2.4.2.8
   PRPP + HYXN → PPi + H+ + IMP  (cytosol)
   Genes: ngo:NGO2035 or gfe:Gferi_04250

45. ADENPRIBOSYLTRAN-RXN, EC 2.4.2.7, 2.4.2.8
   PRPP + Adenine → PPi + AMP + H+  (cytosol)
   Genes: nmn:NMCC_1572 or ngo:NGO2035 or gfe:Gferi_04250

46. 2',3'-Cyclic GMP 3'-nucleotidohydrolase, EC 3.1.4.16
   2',3'-Cyclic GMP + H2O ⇌ Gp + H+  (cytosol)
   Genes: vpn:A21D_00711

47. 3'-nucleotidase (GMP), EC 3.1.3.6
   H2O + Gp → Phosphate + Guanosine  (cytosol)
   Genes: vpn:A21D_00711

48. 2',3'-Cyclic AMP 3'-nucleotidohydrolase, EC 3.1.4.16
   2',3'-Cyclic AMP + H2O ⇌ 3'-AMP + H+  (cytosol)
   Genes: vpn:A21D_00711

49. 3'-Adenosine monophosphate phosphohydrolase, EC 3.1.3.6
   H2O + 3'-AMP → Phosphate + Adenosine  (cytosol)
   Genes: vpn:A21D_00711

50. Glutamine Ribosylpyrophosphate 5-Phosphate Amidotransferase, EC 2.4.2.14
   H2O + L-Glutamine + PRPP → PPi + L-Glutamate + H+ + 5-Phosphoribosylamine  (cytosol)
   Genes: metc:MTCT_0573 or ngk:NGK_0405

51. Phosphoribosylglycinamide Synthetase, EC 6.3.4.13
   5-Phosphoribosylamine + ATP + Glycine → GAR + ADP + Phosphate + H+  (cytosol)
   Genes: ngo:NGO1939 or ngk:NGK_2312

52. Diphosphate 5-Phospho-Alpha-D-Ribosyltransferase, EC 2.4.2.22, 2.4.2.7, 2.4.2.8
   Guanine + PRPP → PPi + H+ + GMP  (cytosol)
   Genes: nmn:NMCC_1572 or ngo:NGO2035 or gfe:Gferi_04250

53. 1-(5'-Phosphoribosyl)-5-Amino-4-Imidazolecarboxamide:Pyrophosphate Phosphoribosyltransferase, EC 2.4.2.7
   5-Amino-4-imidazolecarboxyamide + PRPP → AICAR + PPi + H+  (cytosol)
   Genes: nmn:NMCC_1572

54. Gtp Diphosphokinase, EC 2.7.6.5
   ATP + GTP ⇌ AMP + 2 H+ + Guanosine 5'-triphosphate,3'-diphosphate  (cytosol)
   Genes: ngk:NGK_1529 or ngk:NGK_1619 or psc:A458_18515

55. Guanosine-5'-Triphosphate,3'-Diphosphate Pyrophosphatase, EC 3.6.1.11, 3.6.1.40
   Guanosine 5'-triphosphate,3'-diphosphate + H2O → Guanosine 3',5'-bis(diphosphate) + Phosphate + H+  (cytosol)
   Genes: tid:Thein_0147 or ngk:NGK_0745 or tav:G4V39_10830

56. Guanosine-3',5'-bis(diphosphate) 3'-pyrophosphohydrolase, EC 3.1.7.2
   H2O + Guanosine 3',5'-bis(diphosphate) → PPi + GDP  (cytosol)
   Genes: ngk:NGK_1529

57. 5-carboxyamino-1-(5-phospho-D-ribosyl)imidazole carboxymutase, EC 5.4.99.18
   5'-Phosphoribosyl-4-carboxy-5-aminoimidazole → H+ + 5-phosphoribosyl-5-carboxyaminoimidazole  (cytosol)
   Genes: ngo:NGO0748

58. ATP:IDP phosphotransferase, EC 2.7.4.6
   IDP + ATP ⇌ ITP + ADP  (cytosol)
   Genes: ngo:NGO0597

59. Inosine 5'-triphosphate pyrophosphohydrolase, EC 3.6.1.-, 3.6.1.19, 3.6.1.8
   H2O + ITP → PPi + 2 H+ + IMP  (cytosol)
   Genes: ngk:NGK_0356 or gct:GC56T3_0826

60. ATP:ADP phosphatransferase
   →
   Genes: ngo:NGO0597 Closed in the default model.

61. Gdp Phosphotransferase, EC 2.7.4.6
   ATP + GDP ⇌ ADP + GTP  (cytosol)
   Genes: ngo:NGO0597

62. Atp:Didp Phosphotransferase, EC 2.7.4.6
   dIDP + ATP ⇌ dITP + ADP  (cytosol)
   Genes: ngo:NGO0597

63. 2'-Deoxyinosine-5'-triphosphate pyrophosphohydrolase, EC 3.6.1.-, 3.6.1.19
   H2O + dITP → dIMP + PPi + 2 H+  (cytosol)
   Genes: ngk:NGK_0356 or gct:GC56T3_0826

64. Xmp:Pyrophosphate Phosphoribosyltransferase, EC 2.4.2.22, 2.4.2.8
   XAN + PRPP → PPi + H+ + XMP  (cytosol)
   Genes: ngo:NGO2035 or gfe:Gferi_04250

65. XTP pyrophosphohydrolase, EC 3.6.1.-, 3.6.1.19, 3.6.1.66
   XTP + H2O → PPi + 2 H+ + XMP  (cytosol)
   Genes: ngk:NGK_0356 or gct:GC56T3_0826

66. GTP diphosphohydrolase (diphosphate-forming), EC 3.6.1.19, 3.6.1.8
   H2O + GTP → PPi + 2 H+ + GMP  (cytosol)
   Genes: ngk:NGK_0356 or gct:GC56T3_0826